B_longum_subsp_infantis (cdanielmachado/carveme_paper): Tyrosine, Tryptophan, and Phenylalanine Metabolism
Organism: an organism or community that the file does not name
19 reactions and 22 genes.
The model file names no subsystems; reactions are grouped by the subsystem or pathway that their identifiers have in BiGG, VMH, KEGG or MetaCyc, so a group may be only a fragment of its pathway.

1. 3-deoxy-D-arabino-heptulosonate 7-phosphate synthetase (DDPA), EC 2.5.1.54
   D-Erythrose 4-phosphate + H2O + Phosphoenolpyruvate -> 2-Dehydro-3-deoxy-D-arabino-heptonate 7-phosphate + Phosphate  (cytosol)
   Genes: BAJ67958_1 or BAJ67959_1

2. 3-dehydroquinate synthase (DHQS), EC 4.2.3.4
   2-Dehydro-3-deoxy-D-arabino-heptonate 7-phosphate -> 3-Dehydroquinate + Phosphate  (cytosol)
   Genes: BAJ69234_1

3. 3-dehydroquinate dehydratase, irreversible (DHQTi), EC 4.2.1.10
   3-Dehydroquinate -> 3-Dehydroshikimate + H2O  (cytosol)
   Genes: BAJ69233_1 or BAJ69480_1

4. Shikimate dehydrogenase (SHK3Dr), EC 1.1.1.282
   3-Dehydroshikimate + H+ + Nicotinamide adenine dinucleotide phosphate - reduced <-> Nicotinamide adenine dinucleotide phosphate + Shikimate  (cytosol)
   Genes: BAJ68696_1

5. Shikimate kinase (SHKK), EC 2.7.1.71
   ATP + Shikimate -> ADP + H+ + Shikimate 5-phosphate  (cytosol)

6. 3-phosphoshikimate 1-carboxyvinyltransferase (PSCVT), EC 2.5.1.19
   Phosphoenolpyruvate + Shikimate 5-phosphate <-> 5-O-(1-Carboxyvinyl)-3-phosphoshikimate + Phosphate  (cytosol)
   Genes: BAJ69373_1

7. Chorismate synthase (CHORS), EC 4.2.3.5
   5-O-(1-Carboxyvinyl)-3-phosphoshikimate -> Chorismate + Phosphate  (cytosol)
   Genes: BAJ69235_1

8. Anthranilate synthase (ANS), EC 4.1.3.27
   Chorismate + L-Glutamine -> Anthranilate + L-Glutamate + H+ + Pyruvate  (cytosol)
   Genes: BAJ68677_1 or BAJ69248_1

9. Anthranilate phosphoribosyltransferase (ANPRT), EC 2.4.2.18
   Anthranilate + 5-Phospho-alpha-D-ribose 1-diphosphate -> Diphosphate + N-(5-Phospho-D-ribosyl)anthranilate  (cytosol)
   Genes: BAJ68561_1

10. Phosphoribosylanthranilate isomerase (irreversible) (PRAIi), EC 5.3.1.24
   N-(5-Phospho-D-ribosyl)anthranilate -> 1-(2-Carboxyphenylamino)-1-deoxy-D-ribulose 5-phosphate  (cytosol)
   Genes: BAJ68436_1

11. Indole-3-glycerol-phosphate synthase (IGPS), EC 4.1.1.48
   1-(2-Carboxyphenylamino)-1-deoxy-D-ribulose 5-phosphate + H+ -> C'-(3-Indolyl)-glycerol 3-phosphate + CO2 + H2O  (cytosol)

12. Tryptophan synthase (indoleglycerol phosphate) (TRPS1), EC 4.2.1.20
   C'-(3-Indolyl)-glycerol 3-phosphate + L-Serine -> Glyceraldehyde 3-phosphate + H2O + L-Tryptophan  (cytosol)
   Genes: BAJ68997_1 and BAJ68998_1

13. Tryptophan synthase (indoleglycerol phosphate) (TRPS3), EC 4.2.1.20
   C'-(3-Indolyl)-glycerol 3-phosphate -> Glyceraldehyde 3-phosphate + Indole  (cytosol)
   Genes: BAJ68997_1 and BAJ68998_1

14. Tryptophan synthase (indole) (TRPS2), EC 4.2.1.20
   Indole + L-Serine -> H2O + L-Tryptophan  (cytosol)
   Genes: BAJ68997_1 and BAJ68998_1

15. Phenylalanine transaminase (PHETA1), EC 2.6.1.9
   2-Oxoglutarate + L-Phenylalanine <-> L-Glutamate + Phenylpyruvate  (cytosol)
   Genes: BAJ68089_1 or BAJ69067_1 or BAJ69587_1 or BAJ69644_1 or BAJ69948_1

16. Tyrosine transaminase (TYRTA), EC 2.6.1.1, 2.6.1.5, 2.6.1.57
   2-Oxoglutarate + L-Tyrosine <-> 3-(4-Hydroxyphenyl)pyruvate + L-Glutamate  (cytosol)
   Genes: BAJ68089_1 or BAJ69067_1 or BAJ69587_1 or BAJ69948_1

17. Chorismate mutase (CHORM), EC 5.4.99.5
   Chorismate -> Prephenate  (cytosol)
   Genes: BAJ67871_1 or BAJ68525_1

18. Prephenate dehydrogenase (PPND), EC 1.3.1.12
   Nicotinamide adenine dinucleotide + Prephenate -> 3-(4-Hydroxyphenyl)pyruvate + CO2 + Nicotinamide adenine dinucleotide - reduced  (cytosol)
   Genes: BAJ67871_1 or BAJ68526_1

19. Prephenate dehydratase (PPNDH), EC 4.2.1.91
   H+ + Prephenate -> CO2 + H2O + Phenylpyruvate  (cytosol)
   Genes: BAJ68525_1